iGC535_Chlorobenzene (abzuniga22/gem3), a genome-scale metabolic model of Nitrosomonas europaea: subsystems with one or two reactions

- 2-Oxobutanoate + H+ + Pyruvate → (S)-2-Aceto-2-hydroxybutanoate + CO2 in the cytosol. 2-aceto-2-hydroxybutanoate synthase (EC 2.2.1.6), encoded by (ALW85_RS06895) and (ALW85_RS06900).
Subsystem: Valine, leucine and isoleucine degradation

- Chorismate + L-Glutamine → 4-amino-4-deoxychorismate + L-Glutamate in the cytosol. 4-amino-4-deoxychorismate synthase (EC 2.6.1.85), encoded by ALW85_RS00085 and ALW85_RS11225.
- ATP + L-Glutamate + 5,6,7,8-Tetrahydrofolate ⇌ ADP + H+ + Phosphate + Tetrahydrofolyl Glu 2 in the cytosol. TetrahydrofolateL glutamate gamma ligase  ADP forming (EC 6.3.2.17), encoded by ALW85_RS03635.
Subsystem: Folate biosynthesis

- ATP + GTP + H2O + Sulfate → Adenosine 5'-phosphosulfate + GDP + Phosphate + Diphosphate in the cytosol. Sulfate adenyltransferase (EC 2.7.7.4), encoded by (ALW85_RS04480) and (ALW85_RS04485).
- Adenosine 5'-phosphosulfate + Reduced thioredoxin ⇌ AMP + 2 H+ + Sulfite + Oxidized thioredoxin in the cytosol. Adenosine 5'-phosphosulfate reductase; (EC 1.8.4.10), encoded by ALW85_RS04475.
Subsystem: Sulfur Metabolism

- 2 S-Adenosyl-L-methionine + Cobalt-dihydro-precorrin 6 → 2 S-Adenosyl-L-homocysteine + CO2 + Cobalt-precorrin 8 + H+ in the cytosol. Precorrin-6Y C5,15-methyltransferase (decarboxylating) (EC 2.1.1.132), no gene assigned.
- 2 S-Adenosyl-L-methionine + Coproporphyrinogen III + 2 Ferredoxin (oxidized form 4:2) + 2 NADPH → 2 CO2 + 2 5'-Deoxyadenosine + 2 Ferredoxin (reduced form 4:2) + 2 H+ + 2 L-Methionine + 2 NADP+ + Protoporphyrinogen IX in the cytosol. Oxygen Independent coproporphyrinogen-III oxidase, encoded by ALW85_RS01470.
Subsystem: Porphyrin and chlorophyll metabolism

- 2 5 Diamino 6 hydroxy 4 5 phosphoribosylamino pyrimidine + H+ + H2O → 5-Amino-6-(5'-phosphoribosylamino)uracil + Ammonium in the cytosol. Diaminohydroxyphosphoribosylaminopyrimidine deaminase, encoded by ALW85_RS04145.
Subsystem: Riboflavin Metabolism

- ATP + CoA + Hexadecanoate (n-C16:0) ⇌ AMP + Palmitoyl-CoA (n-C16:0CoA) + Diphosphate in the cytosol. Fatty acid  CoA ligase  hexadecanoate (EC 6.2.1.3), encoded by (ALW85_RS05840) or (ALW85_RS12250) or (ALW85_RS11680) or (ALW85_RS08090).
- ATP + CoA + Octadecanoate (n-C18:0) ⇌ AMP + Diphosphate + Stearoyl-CoA (n-C18:0CoA) in the cytosol. Fatty acid  CoA ligase  octadecanoate (EC 6.2.1.3), encoded by (ALW85_RS05840) or (ALW85_RS12250) or (ALW85_RS11680) or (ALW85_RS08090).
Subsystem: Fatty Acid Metabolism

- CTP + Glycerol 3-phosphate + H+ → CDPglycerol + Diphosphate in the cytosol. Glycerol-3-phosphate cytidylyltransferase (EC 2.7.7.39), no gene assigned.
- 25 D-Alanine + 25 ATP + 25 CDPglycerol + UDP-N-acetyl-D-mannosamine → 25 AMP + 25 CMP + 26 H+ + 25 Diphosphate + Glycerol teichoic acid (n=25), unlinked, D-ala (specific CL) + UDP in the cytosol. Glycerol techoic acid synthesis (D-ala, n=25), no gene assigned.
Subsystem: Teichoic acid biosynthesis

- CO2 + H2O ⇌ Bicarbonate + H+ in the cytosol. HCO3 equilibration reaction (EC 4.2.1.1), encoded by ((ALW85_RS03185) and (ALW85_RS10025)) or (ALW85_RS06265).
Subsystem: Other

- Ferredoxin (oxidized form 4:2) + 2 Hydrogen + NADP+ ⇌ Ferredoxin (reduced form 4:2) + 3 H+ + NADPH in the cytosol. Ferredoxin NADPH linked hydrogenase, encoded by ALW85_RS04490.
- Ferredoxin (reduced form 4:2) + 3 H+ + NADH → Ferredoxin (oxidized form 4:2) + 2 Hydrogen + NAD+ in the cytosol. Ferredoxin NADH linked hydrogenase, encoded by (ALW85_RS11230) and (ALW85_RS12015). Closed in the default model.
Subsystem: Energy Metabolism

- H+ + L-Lactaldehyde + NADH ⇌ (S)-Propane-1,2-diol + NAD+ in the cytosol. Lacaldehyde reductase (S-propane-1,2-diol forming) (EC 1.1.1.77), encoded by ALW85_RS03255.
- GDP + H+ + D-Mannose 1-phosphate → GDP-D-mannose + Phosphate in the cytosol. Mannose-1-phosphate guanylyltransferase (GDP) (EC 2.7.7.22), encoded by ALW85_RS11755.
Subsystem: Fructose and Mannose Metabolism

- H2O + O-Phospho-L-serine → Phosphate + L-Serine in the cytosol. Phosphoserine phosphatase (L-serine) (EC 3.1.3.3), encoded by (ALW85_RS02320) or (ALW85_RS00535).
Subsystem: Glycine and Serine Metabolism

- N1-(5-Phospho-alpha-D-ribosyl)-5,6-dimethylbenzimidazole + H2O → Phosphate + N1-(alpha-D-ribosyl)-5,6-dimethylbenzimidazole in the cytosol. Alpha-ribazole 5-phosphate phosphatase (EC 3.1.3.73), no gene assigned.
Subsystem: Porphyrin and Chlorophyll Metabolism

- ATP + H2O + Selenide → AMP + Phosphate + Selenophosphate in the cytosol. Selenophosphate synthase (EC 2.7.9.3), encoded by ALW85_RS03835.
Subsystem: Selenocompound metabolism

- 2-Methyl-4-amino-5-hydroxymethylpyrimidine diphosphate + 4-Methyl-5-(2-phosphoethyl)-thiazole + H+ → Diphosphate + Thiamin monophosphate in the cytosol. Thiamine-phosphate diphosphorylase (EC 2.5.1.3), encoded by ALW85_RS07455.
Subsystem: Thiamine Metabolism

- Farnesyl diphosphate + 8 Isopentenyl diphosphate → 8 Diphosphate + Undecaprenyl diphosphate in the cytosol. Undecaprenyl diphosphate synthase (EC 2.5.1, 2.5.1.31, 2.5.1.), encoded by ALW85_RS08920.
Subsystem: Terpenoid backbone biosynthesis

- Acetate + ATP + CoA → Acetyl-CoA + AMP + Diphosphate in the cytosol. Acetyl-CoA synthetase (EC 6.2.1.1), encoded by ALW85_RS12210. Reaction included by getModelFromHomology
- NAD+ + Ethanol ⇌ Acetaldehyde + H+ + NADH in the cytosol. Alcohol dehydrogenase (ethanol) (EC 1.1.1.1, 1.1.1.71), encoded by ALW85_RS04295. Reaction included by getModelFromHomology
Subsystem: Pyruvate Metabolism

- H2O + (R)-S-Lactoylglutathione → H+ + D-Lactate + Reduced glutathione in the cytosol. Hydroxyacylglutathione hydrolase (EC 3.1.2.6), encoded by ALW85_RS00730. Reaction included by getModelFromHomology
Subsystem: Methylglyoxal Metabolism

- 4-Methyl-2-oxopentanoate + L-Glutamate → 2-Oxoglutarate + L-Leucine in the cytosol. Leucine transaminase (irreversible) (EC 2.6.1.42, 2.6.1.6, 2.6.1.67), encoded by ALW85_RS09855. Reaction included by getModelFromHomology
Subsystem: Valine, Leucine, and Isoleucine Metabolism

- Reduced thioredoxin + L-Methionine Sulfoxide → H2O + L-Methionine + Oxidized thioredoxin in the cytosol. L-methionine-S-oxide reductase (EC 1.8.4.13, 1.8.4.14), encoded by ALW85_RS05390 and ALW85_RS08855. Reaction included by getModelFromHomology
- Reduced thioredoxin + L-methionine-R-sulfoxide → H2O + L-Methionine + Oxidized thioredoxin in the cytosol. L-methionine-R-sulfoxide reductase (EC 1.8.4.14), encoded by ALW85_RS05390 and ALW85_RS08855. Reaction included by getModelFromHomology
Subsystem: Methionine Metabolism

- Iron [exit] ⇌ Iron [periplasm]. Iron transporter, encoded by ALW85_RS03760 or ALW85_RS09295. Reaction included by getModelFromHomology
- Iron [periplasm] ⇌ Iron [cytosol]. Iron transporter, encoded by ALW85_RS03760 or ALW85_RS09295. Reaction included by getModelFromHomology
Subsystem: iron metabolism

- (R)-S-Lactoylglutathione ⇌ Reduced glutathione + Methylglyoxal in the cytosol. Glyoxalase I; Ni-dependent (EC 4.4.1.5), encoded by ALW85_RS07470. Reaction included by getModelFromHomology
Subsystem: pyruvate metabolism

- NAD+ + O-Phospho-4-hydroxy-L-threonine → H+ + NADH + 2-Amino-3-oxo-4-phosphonooxybutyrate in the cytosol. Pyrodoxine-5-phosphate synthase a, encoded by ALW85_RS04615.
Subsystem: Vitamin B6 metabolism

- S-Adenosyl-L-homocysteine + H2O → L-Homocysteine + Adenosine in the cytosol. ADENOSYL HOMOCYSTEINASE, encoded by ALW85_RS03455.
Subsystem: Cysteine and methionine metabolism

- D-Fructose 1-phosphate ⇌ Dihydroxyacetone phosphate + D-Glyceraldehyde in the cytosol. D Fructose 1 phosphate D glyceraldehyde 3 phosphate lyase (EC 4.1.2.13), encoded by ALW85_RS01710.
Subsystem: Fructose and mannose metabolism

- Methane [exit] ⇌ Methane [periplasm]. Methane Transport(extracellular via diffusion), no gene assigned.
- Benzaldehyde [periplasm] ⇌ Benzaldehyde [exit]. Benzaldehyde transport via diffusion (Extra-organism to periplasm), encoded by ALW85_RS13290 or ALW85_RS05345.
Subsystem: Transport, Outer Membrane

- O2 [periplasm] + Ubiquinol-8 [cytosol] + Methane [periplasm] → H2O [periplasm] + Ubiquinone-8 [cytosol] + Methanol [periplasm]. Methane oxidation, encoded by (ALW85_RS04935) and (ALW85_RS04940) and (ALW85_RS04945) and (ALW85_RS10745) and (ALW85_RS10750) and (ALW85_RS10755).
Subsystem: Methane metabolism

- Benzene [exit] ⇌ Benzene [periplasm]. Benzene transport via diffusion extracellular to periplasm, no gene assigned.
- Hydroquinone [periplasm] ⇌ Hydroquinone [exit]. Hydroquinone transport via diffusion (extra-organism to periplasm), no gene assigned.
Subsystem: Transport Outer Membrane Porin

- 2 H+ + nitrite + Cytochrome c552 reduced → H2O + Nitric oxide + Cytochrome c552 oxidized in the periplasm. Dissimilatory nitrite reductase (NO-forming), encoded by ALW85_RS04840.
- 2 H+ + 2 Nitric oxide + 2 Cytochrome c552 reduced → H2O + Nitrous oxide + 2 Cytochrome c552 oxidized in the periplasm. Nitric Oxide Reductase, encoded by (ALW85_RS10425) and (ALW85_RS10430).
Subsystem: Nitrogen Metabolism

- L-Alanine + Glyoxylate → Glycine + Pyruvate in the cytosol. Alanine glyoxylate aminotransferase  irreversible (EC 2.6.1.44), encoded by ALW85_RS00190.
Subsystem: Photorespiration/Glyoxylate Degredation